recon2 (opencobra/cobratoolbox): Eicosanoid metabolism
Organism: an organism or community that the file does not name
252 reactions and 73 genes.

1. Leukotriene C4 carboxypeptidase
   H2O + leukotriene C4(2-) <-> glycine + leukotriene F4  (cytosol)

2. Leukotriene D4 dipeptidase, EC 3.4.14.6
   H2O + leukotriene D4 <-> glycine + leukotriene E4(1-)  (cytosol)

3. Gamma-glutamyltransferase, EC 2.3.2.-
   L-glutamate(1-) + leukotriene E4(1-) <-> H2O + leukotriene F4  (cytosol)

4. RE2360
   acetyl-CoA(4-) + leukotriene E4(1-) <-> N-acetyl-leukotriene E4 + coenzyme A(4-) + H+  (cytosol)

5. RE3335
   6,7-dihydro-5-oxo-leukotriene B4 + ATP(4-) + coenzyme A(4-) <-> 5-oxo-12(R)-hydroxy-eicosa-8E,10E,14Z-trienoyl-CoA + AMP(2-) + diphosphate(3-)  (cytosol)
   Genes: HGNC:16496

6. RE3345
   6,7-dihydro-5-oxo-12-epi-leukotriene B + ATP(4-) + coenzyme A(4-) <-> 5-oxo-12(S)-hydroxy-eicosa-8E,10E,14Z-trienoyl-CoA + AMP(2-) + diphosphate(3-)  (cytosol)
   Genes: HGNC:16496

7. RE3446
   CE4987_c + ATP(4-) + coenzyme A(4-) <-> 10,11-dihydro-LTB4-CoA + AMP(2-) + diphosphate(3-)  (cytosol)
   Genes: HGNC:16496

8. RE3562
   20-hydroxy-20-oxoleukotriene B4(2-) + ATP(4-) + coenzyme A(4-) <-> 20-CoA-20-oxo-leukotriene B4 + AMP(2-) + diphosphate(3-)  (cytosol)
   Genes: HGNC:16496

9. RE3339
   3-oxo-10(R)-hydroxy-octadeca-6E,8E,12Z-trienoyl-CoA + H2O <-> 3-oxo-10(R)-hydroxy-octadeca-6E,8E,12Z-trienoate + coenzyme A(4-) + H+  (cytosol)
   Genes: HGNC:33128 or HGNC:33159 or HGNC:932

10. RE3343
   3-oxo-10(S)-hydroxy-octadeca-6E,8E,12Z-trienoyl-CoA + H2O <-> 3-oxo-10(S)-hydroxy-octadeca-6E,8E,12Z-trienoate + coenzyme A(4-) + H+  (cytosol)
   Genes: HGNC:33128 or HGNC:33159 or HGNC:932

11. RE3444
   3(S),10(R)-OH-octadeca-6-trans-4,12-cis-trienoyl-CoA + H2O <-> 3(S),10(R)-OH-octadeca-6-trans-4,12-cis-trienoate + coenzyme A(4-) + H+  (cytosol)
   Genes: HGNC:33128 or HGNC:33159 or HGNC:932

12. RE3560
   18-CoA-18-oxo-dinorleukotriene B4 + H2O <-> omega-carboxy-trinor-leukotriene B4 + coenzyme A(4-) + H+  (cytosol)
   Genes: HGNC:33128 or HGNC:33159 or HGNC:932

13. Leukotriene C4 synthase, EC 4.4.1.20
   glutathionate(1-) + leukotriene A4(1-) -> leukotriene C4(2-)  (endoplasmic reticulum)
   Genes: HGNC:6719 or HGNC:7063 or HGNC:7064

14. Gamma-glutamyltransferase 5, EC 3.4.19.14
   H2O + leukotriene C4(2-) <-> L-glutamate(1-) + leukotriene D4  (endoplasmic reticulum)
   Genes: HGNC:4260

15. RE1978
   anandamide + H2O <-> arachidonate + ethanolaminium(1+)  (cytosol)

16. Arachidonate 12-lipoxygenase
   arachidonate + dioxygen -> 12(S)-HPETE(1-)  (cytosol)
   Genes: HGNC:429

17. Arachidonate 12-lipoxygenase R, EC 1.13.11.-
   arachidonate + dioxygen -> 12(R)-HPETE  (cytosol)
   Genes: HGNC:430

18. Arachidonate 15-lipoxygenase, EC 1.13.11.33
   arachidonate + dioxygen -> 15(S)-HPETE(1-)  (cytosol)
   Genes: HGNC:433 or HGNC:434

19. Arachidonate 5-lipoxygenase, EC 1.13.11.34
   arachidonate + dioxygen -> 5(S)-HPETE(1-)  (cytosol)
   Genes: HGNC:435

20. Arachidonate 5-lipoxygenase, EC 1.13.11.34
   5(S)-HPETE(1-) -> H2O + leukotriene A4(1-)  (cytosol)
   Genes: HGNC:435

21. Leukotriene A-4 hydrolase, EC 3.3.2.6
   H2O + leukotriene A4(1-) -> leukotriene B4(1-)  (cytosol)
   Genes: HGNC:6710

22. RE3010
   leukotriene B4(1-) + NAD(1-) <-> 12-dehydro-leukotriene B4 + H+ + NADH(2-)  (cytosol)
   Genes: HGNC:1548 or HGNC:1549

23. RE1818
   12-dehydro-leukotriene B4 + glutathionate(1-) <-> 12-oxo-c-LTB3  (cytosol)

24. RE1819
   12-oxo-c-LTB3 + H+ + NADPH(4-) <-> 10,11-dihydro-12R-hydroxy-leukotriene C4 + NADP(3-)  (cytosol)
   Genes: HGNC:1548 or HGNC:1549

25. RE2799
   NADP(3-) + prostaglandin F2alpha(1-) <-> H+ + NADPH(4-) + prostaglandin H2(1-)  (cytosol)

26. Carbonyl reductase [NADPH] 1, EC 1.1.1.197
   H+ + NADPH(4-) + 15-dehydro-prostaglandin E1(1-) -> NADP(3-) + prostaglandin E1(1-)  (cytosol)
   Genes: HGNC:1548

27. RE3307
   6-trans-leukotriene B4 + NADP(3-) <-> 5-oxo-6-trans-leukotriene B4 + H+ + NADPH(4-)  (cytosol)
   Genes: HGNC:1548 or HGNC:1549

28. Carbonyl reductase [NADPH] 1, EC 1.1.1.189
   H+ + NADPH(4-) + prostaglandin E2(1-) -> NADP(3-) + prostaglandin F2alpha(1-)  (cytosol)
   Genes: HGNC:1548

29. RE3308
   5-oxo-6E-12-epi-leukotriene B4 + H+ + NADPH(4-) <-> 6,7-dihydro-5-oxo-12-epi-leukotriene B + NADP(3-)  (cytosol)

30. RE3310
   CE5352_c + NADP(3-) <-> 6,7-dihydro-5-oxo-leukotriene B4 + H+ + NADPH(4-)  (cytosol)

31. Prostaglandin G/H synthase
   arachidonate + H+ + NADPH(4-) + 2 dioxygen -> H2O + NADP(3-) + prostaglandin H2(1-)  (cytosol)
   Genes: HGNC:9604 or HGNC:9605

32. RE3432
   10,11-dihydro-12-oxo-LTB4 + H+ + NADPH(4-) <-> CE4987_c + NADP(3-)  (cytosol)
   Genes: HGNC:1548 or HGNC:1549

33. RE3431
   CE4987_c <-> 10,11-dihydro-12-epi-leukotriene B4  (cytosol)

34. RE3434
   10,11-dihydro-12-epi-leukotriene B4 + H+ + NADPH(4-) + dioxygen -> 20-OH-10,11-dihydro-leukotriene B4 + H2O + NADP(3-)  (cytosol)

35. RE3436
   20-OH-10,11-dihydro-leukotriene B4 + H+ + NADPH(4-) + dioxygen -> 10,11-dihydro-20-dihydroxy-LTB4 + H2O + NADP(3-)  (cytosol)

36. RE3435
   10,11-dihydro-20-dihydroxy-LTB4 + H+ + NADPH(4-) + dioxygen -> 10,11-dihydro-20-trihydroxy-leukotriene B4 + H2O + NADP(3-)  (cytosol)

37. RE3437
   10,11-dihydro-20-trihydroxy-leukotriene B4 <-> 20-COOH-10,11-dihydro-LTB4 + H2O + H+  (cytosol)

38. RE3597
   20-hydroxy-20-oxoleukotriene B4(2-) + H+ + NADPH(4-) <-> 20-COOH-10,11-dihydro-LTB4 + NADP(3-)  (cytosol)
   Genes: HGNC:1548 or HGNC:1549

39. RE3502
   5-HEPE + NADP(3-) <-> 5-oxo-EPE + H+ + NADPH(4-)  (cytosol)
   Genes: HGNC:1548 or HGNC:1549

40. RE3014
   20-hydroxy-leukotriene B4(1-) + H+ + NADPH(4-) + dioxygen -> 20-dihydroxyleukotriene B4 + H2O + NADP(3-)  (cytosol)

41. RE3015
   20-dihydroxyleukotriene B4 + H+ + NADPH(4-) + dioxygen -> 20-trihydroxy-leukotriene-B4 + H2O + NADP(3-)  (cytosol)

42. RE3536
   S-(9-deoxy-delta9,12-PGD2)-glutathione + H+ + NADPH(4-) <-> S-(11-OH-9-deoxy-delta9,12-PGD2)-glutathione + NADP(3-)  (cytosol)

43. RE3537
   S-(9-deoxy-delta12-PGD2)-glutathione + H+ + NADPH(4-) <-> S-(11-hydroxy-9-deoxy-delta12-PGD2)-glutathione + NADP(3-)  (cytosol)

44. RE3596
   12-oxo-20-carboxy-leukotriene B4 + H+ + NADPH(4-) <-> 12-oxo-10,11-dihydro-20-COOH-LTB4 + NADP(3-)  (cytosol)
   Genes: HGNC:1548 or HGNC:1549

45. RE3018
   12-dehydro-leukotriene B4 + H+ + NADPH(4-) + dioxygen -> 12-oxo-20-hydroxy-leukotriene B4 + H2O + NADP(3-)  (cytosol)

46. RE3019
   12-oxo-20-hydroxy-leukotriene B4 + H+ + NADPH(4-) + dioxygen -> 12-oxo-20-dihydroxy-leukotriene B4 + H2O + NADP(3-)  (cytosol)

47. RE3020
   12-oxo-20-dihydroxy-leukotriene B4 + H+ + NADPH(4-) + dioxygen -> 12-oxo-20-trihydroxy-leukotriene B4 + H2O + NADP(3-)  (cytosol)

48. RE3022
   12-oxo-20-trihydroxy-leukotriene B4 <-> 12-oxo-20-carboxy-leukotriene B4 + H2O + H+  (cytosol)

49. RE3021
   12-oxo-20-dihydroxy-leukotriene B4 <-> 12,20-dioxo-leukotriene B4 + H2O  (cytosol)

50. RE3506
   Leukotriene B5 + H+ + 2 NADPH(4-) + dioxygen -> 20-hydroxy-leukotriene B4(1-) + H2O + 2 NADP(3-)  (cytosol)

51. Prostaglandin-H2 D-isomerase [Precursor], EC 5.3.99.2
   prostaglandin H2(1-) <-> prostaglandin D2(1-)  (cytosol)
   Genes: HGNC:17890 or HGNC:9592

52. RE3422
   prostaglandin D2(1-) <-> 15-deoxy-PGD2 + H2O  (cytosol)

53. RE1077
   prostaglandin H2(1-) <-> malonaldehyde + 12S-HHTrE + H+  (cytosol)

54. RE3568
   prostaglandin E1(1-) <-> prostaglandin A1(1-) + H2O  (cytosol)

55. RE3556, EC 5.3.3.9
   prostaglandin A1(1-) <-> prostaglandin C1(1-)  (cytosol)

56. RE3565
   prostaglandin C1(1-) <-> prostaglandin B1  (cytosol)

57. RE3557
   prostaglandin A1(1-) + glutathionate(1-) <-> S-(PGA1)-glutathione  (cytosol)

58. RE3587
   prostaglandin H1 <-> prostaglandin E1(1-)  (cytosol)

59. RE3430
   12-dehydro-leukotriene B4 + H+ + NADH(2-) <-> 10,11-dihydro-12-oxo-LTB4 + NAD(1-)  (cytosol)
   Genes: HGNC:1548

60. RE3012
   20-oxoleukotriene B4 + H2O + NAD(1-) <-> 20-hydroxy-20-oxoleukotriene B4(2-) + 2 H+ + NADH(2-)  (cytosol)
   Genes: HGNC:405 or HGNC:412

61. RE3338
   3(S),12(R)-dihydroxy-5-oxo-eicosa-8E,10E,14Z-trienoyl-CoA + NAD(1-) <-> 3,5-dioxo-12(R)-hydroxy-eicosa-8E,10E,14Z-trienoyl-CoA + H+ + NADH(2-)  (cytosol)
   Genes: HGNC:4800

62. RE3340
   3(S),12(S)-dihydroxy-5-oxo-eicosa-8E,10E,14Z-trienoyl-CoA + NAD(1-) <-> 3,5-dioxo-12(S)-hydroxy-eicosa-8E,10E,14Z-trienoyl-CoA + H+ + NADH(2-)  (cytosol)
   Genes: HGNC:4800

63. RE3448
   3(S),5(S),12(R)-trihydroxy-eicosa-8-trans-6,14-cis-trienoyl-CoA + NAD(1-) <-> 3-oxo-5(S),12(R)-dihydroxy-eicosa-8-trans-6,14-cis-trienoyl-CoA + H+ + NADH(2-)  (cytosol)
   Genes: HGNC:4800

64. RE3564
   20-CoA-20-oxo-18R-hydroxyleucotriene B4 + NAD(1-) <-> 18,20-dioxo-20-CoA-leukotriene B4 + H+ + NADH(2-)  (cytosol)
   Genes: HGNC:4800

65. RE3449
   3 arachidonate + 5 H+ + 5 superoxide <-> 3 9-peroxy-5Z,7E,11Z,14Z-eicosatetraenoate + 4 H2O  (cytosol)

66. RE3451
   9-peroxy-5Z,7E,11Z,14Z-eicosatetraenoate + L-ascorbate + dioxygen -> monodehydro-L-ascorbate(1-) + 9,11-cycloperoxy-5-hydroperoxy-6E,14Z-eicosadienoate  (cytosol)

67. RE3450
   9,11-cycloperoxy-5-hydroperoxy-6E,14Z-eicosadienoate + 2 L-ascorbate <-> 5,9,11-trihydroxyprosta-6E,14Z-dien-1-oate + 2 dehydroascorbide(1-) + H2O  (cytosol)

68. RE3453
   11,15-cyclo-12,14-cycloperoxy-8-hydroperoxy-5Z,9E-eicosadienoic + 2 L-ascorbate <-> 11,15-cyclo-8,12,14-trihydroxy-(5Z,9E)-eicosadienoic acid + 2 dehydroascorbide(1-) + H2O  (cytosol)

69. RE3456
   5,9-cyclo-6,8-cycloperoxy-12-hydroperoxy-(10E,14Z)-eicosadienoic acid + 2 L-ascorbate <-> 5,9-cyclo-6,8,12-trihydroxy-(10E,14Z)-eicosadienoic acid + 2 dehydroascorbide(1-) + H2O  (cytosol)

70. RE3459
   9,11-cycloperoxy-15-hydroperoxy-5Z,13E-eicosadienoate + 2 L-ascorbate + H+ <-> prostaglandin F2alpha + 2 dehydroascorbide(1-) + H2O  (cytosol)

71. RE3490
   15(S)-hydroperoxy-EPE + L-ascorbate <-> 15(S)-HEPE + dehydroascorbide(1-) + H2O  (cytosol)

72. RE3493
   5-hydroperoxy-EPA + L-ascorbate <-> 5-HEPE + dehydroascorbide(1-) + H2O  (cytosol)

73. RE3570
   15-hydroperoxyeicosa-8Z,11Z,13E-trienoate + L-ascorbate <-> 15-hydroxy-(8Z,11Z,13E)-eicosatrienoate + dehydroascorbide(1-) + H2O  (cytosol)

74. RE3452
   3 arachidonate + 5 H+ + 5 superoxide <-> 3 12-peroxy-5Z,8Z,10E,14Z-eicosatetraenoate + 4 H2O  (cytosol)

75. RE3454
   12-peroxy-5Z,8Z,10E,14Z-eicosatetraenoate + L-ascorbate + dioxygen -> monodehydro-L-ascorbate(1-) + 11,15-cyclo-12,14-cycloperoxy-8-hydroperoxy-5Z,9E-eicosadienoic  (cytosol)

76. RE3455
   4 arachidonate + 5 dioxygen -> 4 8-peroxy-5Z,9E,11Z,14Z-eicosatetraenoate + 2 H2O  (cytosol)

77. RE3457
   8-peroxy-5Z,9E,11Z,14Z-eicosatetraenoate + L-ascorbate + dioxygen -> monodehydro-L-ascorbate(1-) + 5,9-cyclo-6,8-cycloperoxy-12-hydroperoxy-(10E,14Z)-eicosadienoic acid  (cytosol)

78. RE3458
   3 arachidonate + 5 H+ + 5 superoxide <-> 3 11-peroxy-5Z,8Z,12E,14Z-eicosatetraenoate + 4 H2O  (cytosol)

79. RE3460
   11-peroxy-5Z,8Z,12E,14Z-eicosatetraenoate + L-ascorbate + dioxygen -> monodehydro-L-ascorbate(1-) + 9,11-cycloperoxy-15-hydroperoxy-5Z,13E-eicosadienoate  (cytosol)

80. RE2051
   1-lyso-2-arachidonoyl-phosphatidate + H2O <-> 2-arachidonoylglycerol + phosphate  (cytosol)
   Genes: HGNC:9228 or HGNC:9229

81. RE2050
   2-arachidonoylglycerol + dioxygen -> 12-hydroperoxyeicosatetraenoate glyceryl ester  (cytosol)

82. RE2051
   1-lyso-2-arachidonoyl-phosphatidate + H2O <-> 2-arachidonoylglycerol + phosphate  (Golgi apparatus)
   Genes: HGNC:9229

83. RE2051
   1-lyso-2-arachidonoyl-phosphatidate + H2O <-> 2-arachidonoylglycerol + phosphate  (endoplasmic reticulum)
   Genes: HGNC:9229

84. RE2050
   2-arachidonoylglycerol + dioxygen -> 12-hydroperoxyeicosatetraenoate glyceryl ester  (endoplasmic reticulum)
   Genes: HGNC:9604 or HGNC:9605

85. RE2067
   prostaglandin D2-1-glyceryl ester + H2O <-> glycerol + H+ + prostaglandin E2(1-)  (cytosol)

86. RE2068
   Prostaglandin PGE2 3-glyceryl ester + H2O <-> glycerol + H+ + prostaglandin E2(1-)  (cytosol)

87. RE2069
   prostaglandin E2(1-) <-> prostaglandin B2 + H2O  (cytosol)

88. RE3567
   prostaglandin C2 <-> prostaglandin B2  (cytosol)

89. RE2078
   H+ + prostaglandin E2(1-) <-> prostaglandin A2 + H2O  (mitochondrion)

90. RE3554
   prostaglandin A2 + glutathionate(1-) <-> S-(PGA2)-glutathione + H+  (mitochondrion)
   Genes: HGNC:16906 or HGNC:4643 or HGNC:7061

91. RE2080
   prostaglandin J2 <-> 15-deoxy-prostaglandin J2 + H2O  (cytosol)

92. RE3423
   delta12-Prostaglandin J2 <-> 15-deoxy-prostaglandin J2 + H2O  (cytosol)

93. RE2360
   acetyl-CoA(4-) + leukotriene E4(1-) <-> N-acetyl-leukotriene E4 + coenzyme A(4-) + H+  (nucleus)
   Genes: HGNC:18704

94. RE3010
   leukotriene B4(1-) + NAD(1-) <-> 12-dehydro-leukotriene B4 + H+ + NADH(2-)  (endoplasmic reticulum)

95. RE1818
   12-dehydro-leukotriene B4 + glutathionate(1-) <-> 12-oxo-c-LTB3  (endoplasmic reticulum)
   Genes: HGNC:7061 or HGNC:7063 or HGNC:7064

96. RE3018
   12-dehydro-leukotriene B4 + H+ + NADPH(4-) + dioxygen -> 12-oxo-20-hydroxy-leukotriene B4 + H2O + NADP(3-)  (endoplasmic reticulum)
   Genes: (HGNC:2615 and HGNC:9208) or (HGNC:2646 and HGNC:9208) or (HGNC:26820 and HGNC:9208)

97. RE3019
   12-oxo-20-hydroxy-leukotriene B4 + H+ + NADPH(4-) + dioxygen -> 12-oxo-20-dihydroxy-leukotriene B4 + H2O + NADP(3-)  (endoplasmic reticulum)
   Genes: (HGNC:2615 and HGNC:9208) or (HGNC:2646 and HGNC:9208) or (HGNC:26820 and HGNC:9208)

98. RE3020
   12-oxo-20-dihydroxy-leukotriene B4 + H+ + NADPH(4-) + dioxygen -> 12-oxo-20-trihydroxy-leukotriene B4 + H2O + NADP(3-)  (endoplasmic reticulum)
   Genes: (HGNC:2615 and HGNC:9208) or (HGNC:2646 and HGNC:9208) or (HGNC:26820 and HGNC:9208)

99. RE3308
   5-oxo-6E-12-epi-leukotriene B4 + H+ + NADPH(4-) <-> 6,7-dihydro-5-oxo-12-epi-leukotriene B + NADP(3-)  (endoplasmic reticulum)

100. RE3335
   6,7-dihydro-5-oxo-12-epi-leukotriene B + ATP(4-) + coenzyme A(4-) <-> 5-oxo-12(R)-hydroxy-eicosa-8E,10E,14Z-trienoyl-CoA + AMP(2-) + diphosphate(3-)  (endoplasmic reticulum)
   Genes: HGNC:10996 or HGNC:16496 or HGNC:16526 or HGNC:3569 or HGNC:3570 or HGNC:3571

101. RE3345
   6,7-dihydro-5-oxo-12-epi-leukotriene B + ATP(4-) + coenzyme A(4-) <-> 5-oxo-12(S)-hydroxy-eicosa-8E,10E,14Z-trienoyl-CoA + AMP(2-) + diphosphate(3-)  (endoplasmic reticulum)
   Genes: HGNC:10996 or HGNC:16496 or HGNC:16526 or HGNC:3569 or HGNC:3570 or HGNC:3571

102. RE3446
   10,11-dihydro-12-epi-leukotriene B4 + ATP(4-) + coenzyme A(4-) <-> 10,11-dihydro-LTB4-CoA + AMP(2-) + diphosphate(3-)  (endoplasmic reticulum)
   Genes: HGNC:10996 or HGNC:16496 or HGNC:16526 or HGNC:3569 or HGNC:3570 or HGNC:3571

103. RE3562
   ATP(4-) + coenzyme A(4-) + 20-hydroxy-20-oxoleukotriene B4(2-) <-> 20-CoA-20-oxo-leukotriene B4 + AMP(2-) + diphosphate(3-)  (endoplasmic reticulum)
   Genes: HGNC:10996 or HGNC:16496 or HGNC:16526 or HGNC:3569 or HGNC:3570 or HGNC:3571

104. RE3310
   CE5352_r + NADP(3-) <-> 6,7-dihydro-5-oxo-leukotriene B4 + H+ + NADPH(4-)  (endoplasmic reticulum)

105. cytochrome P450 4B1
   arachidonate + H+ + NADPH(4-) + dioxygen -> 12 hydroxy arachidonic acid + H2O + NADP(3-)  (endoplasmic reticulum)
   Genes: HGNC:2644 and HGNC:9208 or HGNC:18857 and HGNC:9208

106. cytochrome p450 4F12/4F2
   arachidonate + H+ + NADPH(4-) + dioxygen -> H2O + NADP(3-) + 20-HETE(1-)  (endoplasmic reticulum)
   Genes: (HGNC:2615 and HGNC:9208) or (HGNC:2642 and HGNC:9208) or (HGNC:2646 and HGNC:9208)

107. cytochrome p450 4F12/4F2
   H+ + leukotriene B4(1-) + NADPH(4-) + dioxygen -> H2O + 20-hydroxy-leukotriene B4(1-) + NADP(3-)  (endoplasmic reticulum)
   Genes: HGNC:2645 and HGNC:9208 or HGNC:18857 and HGNC:9208 or HGNC:2646 and HGNC:9208

108. cytochrome p450 leukotriene B4
   20-hydroxy-leukotriene B4(1-) + NADPH(4-) + 1.5 dioxygen -> 2 H2O + 20-hydroxy-20-oxoleukotriene B4(2-) + NADP(3-)  (endoplasmic reticulum)

109. RE3012
   20-oxoleukotriene B4 + H2O + NAD(1-) <-> 2 H+ + 20-hydroxy-20-oxoleukotriene B4(2-) + NADH(2-)  (endoplasmic reticulum)
   Genes: HGNC:403 or HGNC:405

110. RE3016
   H2O + H+ + 20-hydroxy-20-oxoleukotriene B4(2-) <-> 20-trihydroxy-leukotriene-B4  (endoplasmic reticulum)

111. RE3011
   20-hydroxy-leukotriene B4(1-) + NAD(1-) <-> 20-oxoleukotriene B4 + H+ + NADH(2-)  (endoplasmic reticulum)

112. RE3017
   20-oxoleukotriene B4 + H2O <-> 20-dihydroxyleukotriene B4  (endoplasmic reticulum)

113. RE3015
   20-dihydroxyleukotriene B4 + H+ + NADPH(4-) + dioxygen -> 20-trihydroxy-leukotriene-B4 + H2O + NADP(3-)  (endoplasmic reticulum)
   Genes: (HGNC:2615 and HGNC:9208) or (HGNC:2646 and HGNC:9208) or (HGNC:26820 and HGNC:9208)

114. RE3014
   H+ + 20-hydroxy-leukotriene B4(1-) + NADPH(4-) + dioxygen -> 20-dihydroxyleukotriene B4 + H2O + NADP(3-)  (endoplasmic reticulum)
   Genes: (HGNC:2615 and HGNC:9208) or (HGNC:2646 and HGNC:9208) or (HGNC:26820 and HGNC:9208)

115. cytochrome p450 4F8
   arachidonate + H+ + NADPH(4-) + dioxygen -> 18 hydroxy arachidonic acid + H2O + NADP(3-)  (endoplasmic reticulum)
   Genes: HGNC:2648

116. Prostaglandin G/H synthase
   arachidonate + H+ + NADPH(4-) + 2 dioxygen -> H2O + NADP(3-) + prostaglandin H2(1-)  (endoplasmic reticulum)
   Genes: HGNC:9604 or HGNC:9605

117. Prostaglandin-H2 D-isomerase [Precursor], EC 5.3.99.2
   prostaglandin H2(1-) <-> prostaglandin D2(1-)  (endoplasmic reticulum)
   Genes: HGNC:17890 or HGNC:9592

118. RE2079
   prostaglandin D2(1-) <-> prostaglandin J2 + H2O  (endoplasmic reticulum)

119. RE3421
   prostaglandin J2 <-> delta12-Prostaglandin J2  (endoplasmic reticulum)

120. RE3524
   prostaglandin D2(1-) <-> delta12-Prostaglandin J2 + H2O  (endoplasmic reticulum)

121. RE3534
   delta12-Prostaglandin J2 + glutathionate(1-) <-> S-(9-deoxy-delta9,12-PGD2)-glutathione  (endoplasmic reticulum)
   Genes: HGNC:7061 or HGNC:7063 or HGNC:7064

122. RE3533
   prostaglandin J2 + glutathionate(1-) <-> S-(PGJ2)-glutathione  (endoplasmic reticulum)
   Genes: HGNC:7061 or HGNC:7063 or HGNC:7064

123. RE3535
   prostaglandin D2(1-) + L-ascorbate <-> 9-deoxy-delta12-PGD2 + H2O + dehydroascorbide(1-)  (endoplasmic reticulum)

124. RE3532
   9-deoxy-delta12-PGD2 + glutathionate(1-) <-> S-(9-deoxy-delta12-PGD2)-glutathione  (endoplasmic reticulum)
   Genes: HGNC:7061 or HGNC:7063 or HGNC:7064

125. Prostaglandin E synthase, EC 5.3.99.3
   prostaglandin H2(1-) <-> prostaglandin E2(1-)  (endoplasmic reticulum)
   Genes: HGNC:17822 or HGNC:9599

126. Prostaglandin I2 synthase, EC 5.3.99.4
   prostaglandin H2(1-) <-> prostaglandin I2(1-)  (endoplasmic reticulum)
   Genes: HGNC:9603

127. RE2958
   H2O + prostaglandin I2(1-) <-> 6-oxo-prostaglandin F1alpha  (endoplasmic reticulum)

128. Thromboxane-A synthase, EC 5.3.99.5
   prostaglandin H2(1-) -> thromboxane A2(1-)  (endoplasmic reticulum)
   Genes: HGNC:11609

129. RE3477
   H2O [endoplasmic reticulum] + thromboxane A2(1-) [endoplasmic reticulum] <-> 11-dehydro-thromboxane B2 [cytosol] + dihydrogen [cytosol]

130. RE3434
   10,11-dihydro-12-epi-leukotriene B4 + H+ + NADPH(4-) + dioxygen -> 20-OH-10,11-dihydro-leukotriene B4 + H2O + NADP(3-)  (endoplasmic reticulum)
   Genes: HGNC:2645 or HGNC:2646 or HGNC:26820

131. RE3436
   20-OH-10,11-dihydro-leukotriene B4 + H+ + NADPH(4-) + dioxygen -> 10,11-dihydro-20-dihydroxy-LTB4 + H2O + NADP(3-)  (endoplasmic reticulum)
   Genes: HGNC:2645 or HGNC:2646 or HGNC:26820

132. RE3435
   10,11-dihydro-20-dihydroxy-LTB4 + H+ + NADPH(4-) + dioxygen -> 10,11-dihydro-20-trihydroxy-leukotriene B4 + H2O + NADP(3-)  (endoplasmic reticulum)
   Genes: HGNC:2645 or HGNC:2646 or HGNC:26820

133. RE3506
   Leukotriene B5 + H+ + 2 NADPH(4-) + dioxygen -> H2O + 20-hydroxy-leukotriene B4(1-) + 2 NADP(3-)  (endoplasmic reticulum)
   Genes: (HGNC:2615 and HGNC:9208) or (HGNC:2646 and HGNC:9208) or (HGNC:26820 and HGNC:9208)

134. RE3421
   prostaglandin J2 <-> delta12-Prostaglandin J2  (mitochondrion)

135. RE3534
   delta12-Prostaglandin J2 + glutathionate(1-) <-> S-(9-deoxy-delta9,12-PGD2)-glutathione  (mitochondrion)
   Genes: HGNC:16906 or HGNC:4643 or HGNC:7061

136. RE3485
   dioxygen + all-cis-5,8,11,14,17-icosapentaenoate -> 5-hydroperoxy-EPA  (cytosol)

137. RE3486
   5-hydroperoxy-EPA <-> leukotriene A5 + H2O  (cytosol)

138. RE3491
   leukotriene A5 + H2O + H+ <-> Leukotriene B5  (cytosol)

139. RE3495
   leukotriene A5 + glutathionate(1-) <-> leukotriene C5  (cytosol)

140. RE3494
   leukotriene C5 + H2O <-> leukotriene D5 + L-glutamate(1-)  (cytosol)

141. RE3485
   all-cis-5,8,11,14,17-icosapentaenoate + dioxygen -> 5-hydroperoxy-EPA  (nucleus)
   Genes: HGNC:435

142. RE3488
   dioxygen + all-cis-5,8,11,14,17-icosapentaenoate -> 15(R)-hydroperoxy-EPE  (cytosol)

143. RE3488
   all-cis-5,8,11,14,17-icosapentaenoate + dioxygen -> 15(R)-hydroperoxy-EPE  (nucleus)
   Genes: HGNC:9604 or HGNC:9605

144. RE3488
   all-cis-5,8,11,14,17-icosapentaenoate + dioxygen -> 15(R)-hydroperoxy-EPE  (endoplasmic reticulum)
   Genes: HGNC:9604 or HGNC:9605

145. RE3488
   all-cis-5,8,11,14,17-icosapentaenoate + dioxygen -> 15(R)-hydroperoxy-EPE  (peroxisome)
   Genes: HGNC:9605

146. RE3496
   PGH3 + H+ <-> prostaglandin E3  (cytosol)

147. RE3496
   PGH3 + H+ <-> prostaglandin E3  (nucleus)
   Genes: HGNC:16049

148. RE3498
   15(R)-HEPE + dioxygen -> 5(S),6(S)-epoxy-15(R)-HEPE + H2O  (nucleus)
   Genes: HGNC:435

149. RE3498
   15(R)-HEPE + dioxygen -> 5(S),6(S)-epoxy-15(R)-HEPE + H2O  (endoplasmic reticulum)

150. RE3500
   5(S),6(S)-epoxy-15(R)-HEPE + H2O <-> 15-epi-lipoxin B5  (endoplasmic reticulum)
   Genes: HGNC:3401

151. RE3500
   5(S),6(S)-epoxy-15(R)-HEPE + H2O <-> 15-epi-lipoxin B5  (cytosol)
   Genes: HGNC:3402

152. RE3500
   5(S),6(S)-epoxy-15(R)-HEPE + H2O <-> 15-epi-lipoxin B5  (peroxisome)
   Genes: HGNC:3402

153. RE3503
   18R-HEPE + dioxygen -> 5,6-epoxy,18R-HEPE + H2O  (cytosol)

154. RE3499
   5,6-epoxy,18R-HEPE + H2O <-> 5,12,18R-TriHEPE  (cytosol)

155. RE3503
   18R-HEPE + dioxygen -> 5,6-epoxy,18R-HEPE + H2O  (nucleus)
   Genes: HGNC:435

156. RE3532
   9-deoxy-delta12-PGD2 + glutathionate(1-) <-> S-(9-deoxy-delta12-PGD2)-glutathione  (cytosol)

157. RE3532
   9-deoxy-delta12-PGD2 + glutathionate(1-) <-> S-(9-deoxy-delta12-PGD2)-glutathione  (mitochondrion)
   Genes: HGNC:16906 or HGNC:4643 or HGNC:7061

158. RE3533
   prostaglandin J2 + glutathionate(1-) <-> S-(PGJ2)-glutathione  (cytosol)

159. RE3533
   prostaglandin J2 + glutathionate(1-) <-> S-(PGJ2)-glutathione  (mitochondrion)
   Genes: HGNC:16906 or HGNC:4643 or HGNC:7061

160. RE3534
   delta12-Prostaglandin J2 + glutathionate(1-) <-> S-(9-deoxy-delta9,12-PGD2)-glutathione  (cytosol)

161. RE3554
   prostaglandin A2 + glutathionate(1-) <-> S-(PGA2)-glutathione + H+  (cytosol)

162. RE3554
   prostaglandin A2 + glutathionate(1-) <-> S-(PGA2)-glutathione + H+  (endoplasmic reticulum)
   Genes: HGNC:7061 or HGNC:7063 or HGNC:7064

163. RE3557
   prostaglandin A1(1-) + glutathionate(1-) <-> S-(PGA1)-glutathione  (mitochondrion)
   Genes: HGNC:16906 or HGNC:4643 or HGNC:7061

164. RE3557
   prostaglandin A1(1-) + glutathionate(1-) <-> S-(PGA1)-glutathione  (endoplasmic reticulum)
   Genes: HGNC:7061 or HGNC:7063 or HGNC:7064

165. RE3566
   prostaglandin A2 <-> prostaglandin C2 + H+  (cytosol)

166. RE3571
   all-cis-icosa-8,11,14-trienoate + 2 dioxygen -> prostaglandin G1  (cytosol)

167. RE3571
   all-cis-icosa-8,11,14-trienoate + 2 dioxygen -> prostaglandin G1  (endoplasmic reticulum)
   Genes: HGNC:9604 or HGNC:9605

168. RE3586
   13E-tetranor-16-oxo-16-CoA-LTE4 + H2O <-> 13E-tetranor-16-carboxy-LTE4 + coenzyme A(4-) + H+  (peroxisome)
   Genes: HGNC:15919 or HGNC:19748 or HGNC:932

169. RE3335
   6,7-dihydro-5-oxo-12-epi-leukotriene B + ATP(4-) + coenzyme A(4-) <-> 5-oxo-12(R)-hydroxy-eicosa-8E,10E,14Z-trienoyl-CoA + AMP(2-) + diphosphate(3-)  (peroxisome)
   Genes: HGNC:10996 or HGNC:16496 or HGNC:16526 or HGNC:3569 or HGNC:3570 or HGNC:3571

170. RE3334
   5-oxo-12(R)-hydroxy-eicosa-8E,10E,14Z-trienoyl-CoA + dioxygen -> 5-oxo-12(R)-hydroxy-eicosa-2E,8E,10E,14Z-tetraenoyl-CoA + hydrogen peroxide  (peroxisome)
   Genes: HGNC:119 or HGNC:120 or HGNC:121

171. RE3337
   5-oxo-12(R)-hydroxy-eicosa-2E,8E,10E,14Z-tetraenoyl-CoA + H2O <-> 3(S),12(R)-dihydroxy-5-oxo-eicosa-8E,10E,14Z-trienoyl-CoA  (peroxisome)
   Genes: HGNC:3247

172. RE3338
   3(S),12(R)-dihydroxy-5-oxo-eicosa-8E,10E,14Z-trienoyl-CoA + NAD(1-) <-> 3,5-dioxo-12(R)-hydroxy-eicosa-8E,10E,14Z-trienoyl-CoA + H+ + NADH(2-)  (peroxisome)
   Genes: HGNC:3247 or HGNC:5213

173. RE3336
   3,5-dioxo-12(R)-hydroxy-eicosa-8E,10E,14Z-trienoyl-CoA + coenzyme A(4-) <-> 3-oxo-10(R)-hydroxy-octadeca-6E,8E,12Z-trienoyl-CoA + acetyl-CoA(4-)  (peroxisome)
   Genes: HGNC:82

174. RE3339
   3-oxo-10(R)-hydroxy-octadeca-6E,8E,12Z-trienoyl-CoA + H2O <-> 3-oxo-10(R)-hydroxy-octadeca-6E,8E,12Z-trienoate + coenzyme A(4-) + H+  (peroxisome)
   Genes: HGNC:15919 or HGNC:19748 or HGNC:932

175. RE3342
   3,5-dioxo-12(S)-hydroxy-eicosa-8E,10E,14Z-trienoyl-CoA + coenzyme A(4-) <-> 3-oxo-10(S)-hydroxy-octadeca-6E,8E,12Z-trienoyl-CoA + acetyl-CoA(4-)  (peroxisome)
   Genes: HGNC:82

176. RE3343
   3-oxo-10(S)-hydroxy-octadeca-6E,8E,12Z-trienoyl-CoA + H2O <-> 3-oxo-10(S)-hydroxy-octadeca-6E,8E,12Z-trienoate + coenzyme A(4-) + H+  (peroxisome)
   Genes: HGNC:15919 or HGNC:19748 or HGNC:932

177. RE3345
   6,7-dihydro-5-oxo-12-epi-leukotriene B + ATP(4-) + coenzyme A(4-) <-> 5-oxo-12(S)-hydroxy-eicosa-8E,10E,14Z-trienoyl-CoA + AMP(2-) + diphosphate(3-)  (peroxisome)
   Genes: HGNC:10996 or HGNC:16496 or HGNC:16526 or HGNC:3569 or HGNC:3570 or HGNC:3571

178. RE3341
   5-oxo-12(S)-hydroxy-eicosa-8E,10E,14Z-trienoyl-CoA + dioxygen -> 5-oxo-12(S)-hydroxy-eicosa-2E,8E,10E,14Z-tetraenoyl-CoA + hydrogen peroxide  (peroxisome)
   Genes: HGNC:119 or HGNC:120 or HGNC:121

179. RE3344
   5-oxo-12(S)-hydroxy-eicosa-2E,8E,10E,14Z-tetraenoyl-CoA + H2O <-> 3(S),12(S)-dihydroxy-5-oxo-eicosa-8E,10E,14Z-trienoyl-CoA  (peroxisome)
   Genes: HGNC:3247

180. RE3340
   3(S),12(S)-dihydroxy-5-oxo-eicosa-8E,10E,14Z-trienoyl-CoA + NAD(1-) <-> 3,5-dioxo-12(S)-hydroxy-eicosa-8E,10E,14Z-trienoyl-CoA + H+ + NADH(2-)  (peroxisome)
   Genes: HGNC:3247 or HGNC:5213

181. RE3010
   leukotriene B4(1-) + NAD(1-) <-> 12-dehydro-leukotriene B4 + H+ + NADH(2-)  (peroxisome)
   Genes: HGNC:16985

182. RE1818
   12-dehydro-leukotriene B4 + glutathionate(1-) <-> 12-oxo-c-LTB3  (peroxisome)
   Genes: HGNC:16906

183. RE1819
   12-oxo-c-LTB3 + H+ + NADPH(4-) <-> 10,11-dihydro-12R-hydroxy-leukotriene C4 + NADP(3-)  (peroxisome)
   Genes: HGNC:16985

184. RE3307
   6E-12-epi-leukotriene B4 + NADP(3-) <-> 5-oxo-6E-12-epi-leukotriene B4 + H+ + NADPH(4-)  (peroxisome)
   Genes: HGNC:16985

185. RE3308
   5-oxo-6E-12-epi-leukotriene B4 + H+ + NADPH(4-) <-> 6,7-dihydro-5-oxo-12-epi-leukotriene B + NADP(3-)  (peroxisome)

186. RE3432
   10,11-dihydro-12-oxo-LTB4 + H+ + NADPH(4-) <-> 10,11-dihydro-12-epi-leukotriene B4 + NADP(3-)  (peroxisome)
   Genes: HGNC:16985

187. RE3446
   10,11-dihydro-12-epi-leukotriene B4 + ATP(4-) + coenzyme A(4-) <-> 10,11-dihydro-LTB4-CoA + AMP(2-) + diphosphate(3-)  (peroxisome)
   Genes: HGNC:10996 or HGNC:16496 or HGNC:16526 or HGNC:3569 or HGNC:3570 or HGNC:3571

188. RE3445
   10,11-dihydro-LTB4-CoA + dioxygen -> 5(S),12(R)-dihydroxy-eicosa-2,8-trans-6,14-cis-tetraenoyl-CoA + hydrogen peroxide  (peroxisome)
   Genes: HGNC:119 or HGNC:120 or HGNC:121

189. RE3447
   5(S),12(R)-dihydroxy-eicosa-2,8-trans-6,14-cis-tetraenoyl-CoA + H2O <-> 3(S),5(S),12(R)-trihydroxy-eicosa-8-trans-6,14-cis-trienoyl-CoA  (peroxisome)
   Genes: HGNC:3247

190. RE3448
   3(S),5(S),12(R)-trihydroxy-eicosa-8-trans-6,14-cis-trienoyl-CoA + NAD(1-) <-> 3-oxo-5(S),12(R)-dihydroxy-eicosa-8-trans-6,14-cis-trienoyl-CoA + H+ + NADH(2-)  (peroxisome)
   Genes: HGNC:3247 or HGNC:5213

191. RE3443
   3-oxo-5(S),12(R)-dihydroxy-eicosa-8-trans-6,14-cis-trienoyl-CoA + coenzyme A(4-) <-> 3(S),10(R)-OH-octadeca-6-trans-4,12-cis-trienoyl-CoA + acetyl-CoA(4-)  (peroxisome)
   Genes: HGNC:82

192. RE3444
   3(S),10(R)-OH-octadeca-6-trans-4,12-cis-trienoyl-CoA + H2O <-> 3(S),10(R)-OH-octadeca-6-trans-4,12-cis-trienoate + coenzyme A(4-) + H+  (peroxisome)
   Genes: HGNC:15919 or HGNC:19748 or HGNC:932

193. RE3559
   18,20-dioxo-20-CoA-leukotriene B4 + coenzyme A(4-) <-> 18-CoA-18-oxo-dinorleukotriene B4 + acetyl-CoA(4-)  (peroxisome)
   Genes: HGNC:82

194. RE3560
   18-CoA-18-oxo-dinorleukotriene B4 + H2O <-> omega-carboxy-trinor-leukotriene B4 + coenzyme A(4-) + H+  (peroxisome)
   Genes: HGNC:15919 or HGNC:19748 or HGNC:932

195. RE3562
   20-hydroxy-20-oxoleukotriene B4(2-) + ATP(4-) + coenzyme A(4-) <-> 20-CoA-20-oxo-leukotriene B4 + AMP(2-) + diphosphate(3-)  (peroxisome)
   Genes: HGNC:10996 or HGNC:16496 or HGNC:16526 or HGNC:3569 or HGNC:3570 or HGNC:3571

196. RE3561
   20-CoA-20-oxo-leukotriene B4 + dioxygen -> 18E-20-oxo-20-CoA-LTB4 + hydrogen peroxide  (peroxisome)
   Genes: HGNC:119 or HGNC:120 or HGNC:121

197. RE3563
   18E-20-oxo-20-CoA-LTB4 + H2O <-> 20-CoA-20-oxo-18R-hydroxyleucotriene B4  (peroxisome)
   Genes: HGNC:3247

198. RE3564
   20-CoA-20-oxo-18R-hydroxyleucotriene B4 + NAD(1-) <-> 18,20-dioxo-20-CoA-leukotriene B4 + H+ + NADH(2-)  (peroxisome)
   Genes: HGNC:3247 or HGNC:5213

199. RE3430
   12-dehydro-leukotriene B4 + H+ + NADH(2-) <-> 10,11-dihydro-12-oxo-LTB4 + NAD(1-)  (peroxisome)

200. RE3551
   20-hydroxy-leukotriene E4(1-) + NAD(1-) <-> 20-oxo-leukotriene E4 + H+ + NADH(2-)  (peroxisome)

201. RE3552
   20-oxo-leukotriene E4 + H2O + NAD(1-) <-> 20-COOH-leukotriene E4 + 2 H+ + NADH(2-)  (peroxisome)

202. RE3577
   20-COOH-leukotriene E4 + ATP(4-) + coenzyme A(4-) <-> CoA-20-COOH-LTE4 + AMP(2-) + diphosphate(3-)  (peroxisome)
   Genes: HGNC:10996 or HGNC:16496 or HGNC:16526 or HGNC:3569 or HGNC:3570 or HGNC:3571

203. RE3576
   CoA-20-COOH-LTE4 + dioxygen -> 18E-20-oxo-20-CoA-LTE4 + hydrogen peroxide  (peroxisome)
   Genes: HGNC:119 or HGNC:120 or HGNC:121

204. RE3578
   18E-20-oxo-20-CoA-LTE4 + H2O <-> 18(R)-hydroxy-20-oxo-20-CoA-LTE4  (peroxisome)
   Genes: HGNC:3247

205. RE3572
   CoA-20-COOH-18-oxo-LTE4 + H+ + NADH(2-) <-> 18(R)-hydroxy-20-oxo-20-CoA-LTE4 + NAD(1-)  (peroxisome)
   Genes: HGNC:3247 or HGNC:5213

206. RE3573
   16,18-oxo-18-CoA-dinor-LTE4 + H+ + NADH(2-) <-> 16(S)-hydroxy-18-oxo-18-CoA-LTE4 + NAD(1-)  (peroxisome)
   Genes: HGNC:3247 or HGNC:5213

207. RE3583
   16E-18-oxo-18-CoA-dinor-LTE4 + H2O <-> 16(S)-hydroxy-18-oxo-18-CoA-LTE4  (peroxisome)
   Genes: HGNC:3247

208. RE3574
   CoA-omega-COOH-dinor-LTE4 + H2O <-> 18-carboxy-dinor-LTE4 + coenzyme A(4-) + H+  (peroxisome)
   Genes: HGNC:15919 or HGNC:19748 or HGNC:932

209. RE3575
   CoA-20-COOH-18-oxo-LTE4 + coenzyme A(4-) <-> CoA-omega-COOH-dinor-LTE4 + acetyl-CoA(4-)  (peroxisome)
   Genes: HGNC:82

210. RE3580
   CoA-omega-COOH-dinor-LTE4 + dioxygen -> CoA-18-COOH-16E-dinor-LTE5 + hydrogen peroxide  (peroxisome)
   Genes: HGNC:119 or HGNC:120 or HGNC:121

211. RE3581
   CoA-18-COOH-16E-dinor-LTE5 + H+ + NADPH(4-) <-> CoA-18-COOH-15E-dinor-LTE4 + NADP(3-)  (peroxisome)
   Genes: HGNC:2754

212. RE3582
   CoA-18-COOH-15E-dinor-LTE4 <-> 16E-18-oxo-18-CoA-dinor-LTE4  (peroxisome)
   Genes: HGNC:14601 or HGNC:3247

213. RE3502
   5-HEPE + NADP(3-) <-> 5-oxo-EPE + H+ + NADPH(4-)  (peroxisome)
   Genes: HGNC:16985

214. RE3550
   H+ + leukotriene E4(1-) + NADPH(4-) + dioxygen -> 20-hydroxy-leukotriene E4(1-) + H2O + NADP(3-)  (peroxisome)

215. RE3596
   12-oxo-20-carboxy-leukotriene B4 + H+ + NADPH(4-) <-> 12-oxo-10,11-dihydro-20-COOH-LTB4 + NADP(3-)  (peroxisome)
   Genes: HGNC:16985

216. RE3597
   20-hydroxy-20-oxoleukotriene B4(2-) + H+ + NADPH(4-) <-> 20-COOH-10,11-dihydro-LTB4 + NADP(3-)  (peroxisome)
   Genes: HGNC:16985

217. RE3587
   prostaglandin H1 <-> prostaglandin E1(1-)  (nucleus)
   Genes: HGNC:16049

218. RE1818
   12-dehydro-leukotriene B4 + glutathionate(1-) <-> 12-oxo-c-LTB3  (mitochondrion)
   Genes: HGNC:16906 or HGNC:4643 or HGNC:7061

219. RE1819
   12-oxo-c-LTB3 + H+ + NADPH(4-) <-> 10,11-dihydro-12R-hydroxy-leukotriene C4 + NADP(3-)  (mitochondrion)
   Genes: HGNC:16985

220. RE3307
   6E-12-epi-leukotriene B4 + NADP(3-) <-> 5-oxo-6E-12-epi-leukotriene B4 + H+ + NADPH(4-)  (mitochondrion)
   Genes: HGNC:16985

221. RE3308
   5-oxo-6E-12-epi-leukotriene B4 + H+ + NADPH(4-) <-> 6,7-dihydro-5-oxo-12-epi-leukotriene B + NADP(3-)  (mitochondrion)

222. RE3335
   6,7-dihydro-5-oxo-12-epi-leukotriene B + ATP(4-) + coenzyme A(4-) <-> 5-oxo-12(R)-hydroxy-eicosa-8E,10E,14Z-trienoyl-CoA + AMP(2-) + diphosphate(3-)  (mitochondrion)
   Genes: HGNC:16496 or HGNC:16526 or HGNC:3569 or HGNC:3570 or HGNC:3571

223. RE3334
   5-oxo-12(R)-hydroxy-eicosa-8E,10E,14Z-trienoyl-CoA + dioxygen -> 5-oxo-12(R)-hydroxy-eicosa-2E,8E,10E,14Z-tetraenoyl-CoA + hydrogen peroxide  (mitochondrion)

224. RE3337
   5-oxo-12(R)-hydroxy-eicosa-2E,8E,10E,14Z-tetraenoyl-CoA + H2O <-> 3(S),12(R)-dihydroxy-5-oxo-eicosa-8E,10E,14Z-trienoyl-CoA  (mitochondrion)
   Genes: HGNC:3151 or HGNC:3247 or HGNC:4801 or HGNC:4803

225. RE3338
   3(S),12(R)-dihydroxy-5-oxo-eicosa-8E,10E,14Z-trienoyl-CoA + NAD(1-) <-> 3,5-dioxo-12(R)-hydroxy-eicosa-8E,10E,14Z-trienoyl-CoA + H+ + NADH(2-)  (mitochondrion)
   Genes: HGNC:3247 or HGNC:4799 or HGNC:4800 or HGNC:5213

226. RE3336
   3,5-dioxo-12(R)-hydroxy-eicosa-8E,10E,14Z-trienoyl-CoA + coenzyme A(4-) <-> 3-oxo-10(R)-hydroxy-octadeca-6E,8E,12Z-trienoyl-CoA + acetyl-CoA(4-)  (mitochondrion)
   Genes: HGNC:4801 or HGNC:4803 or HGNC:83

227. RE3339
   3-oxo-10(R)-hydroxy-octadeca-6E,8E,12Z-trienoyl-CoA + H2O <-> 3-oxo-10(R)-hydroxy-octadeca-6E,8E,12Z-trienoate + coenzyme A(4-) + H+  (mitochondrion)
   Genes: HGNC:18431 or HGNC:24157

228. RE3342
   3,5-dioxo-12(S)-hydroxy-eicosa-8E,10E,14Z-trienoyl-CoA + coenzyme A(4-) <-> 3-oxo-10(S)-hydroxy-octadeca-6E,8E,12Z-trienoyl-CoA + acetyl-CoA(4-)  (mitochondrion)
   Genes: HGNC:4801 or HGNC:4803 or HGNC:83

229. RE3343
   3-oxo-10(S)-hydroxy-octadeca-6E,8E,12Z-trienoyl-CoA + H2O <-> 3-oxo-10(S)-hydroxy-octadeca-6E,8E,12Z-trienoate + coenzyme A(4-) + H+  (mitochondrion)
   Genes: HGNC:18431 or HGNC:24157

230. RE3345
   6,7-dihydro-5-oxo-12-epi-leukotriene B + ATP(4-) + coenzyme A(4-) <-> 5-oxo-12(S)-hydroxy-eicosa-8E,10E,14Z-trienoyl-CoA + AMP(2-) + diphosphate(3-)  (mitochondrion)
   Genes: HGNC:16496 or HGNC:16526 or HGNC:3569 or HGNC:3570 or HGNC:3571

231. RE3341
   5-oxo-12(S)-hydroxy-eicosa-8E,10E,14Z-trienoyl-CoA + dioxygen -> 5-oxo-12(S)-hydroxy-eicosa-2E,8E,10E,14Z-tetraenoyl-CoA + hydrogen peroxide  (mitochondrion)

232. RE3344
   5-oxo-12(S)-hydroxy-eicosa-2E,8E,10E,14Z-tetraenoyl-CoA + H2O <-> 3(S),12(S)-dihydroxy-5-oxo-eicosa-8E,10E,14Z-trienoyl-CoA  (mitochondrion)
   Genes: HGNC:3151 or HGNC:3247 or HGNC:4801 or HGNC:4803

233. RE3340
   3(S),12(S)-dihydroxy-5-oxo-eicosa-8E,10E,14Z-trienoyl-CoA + NAD(1-) <-> 3,5-dioxo-12(S)-hydroxy-eicosa-8E,10E,14Z-trienoyl-CoA + H+ + NADH(2-)  (mitochondrion)
   Genes: HGNC:3247 or HGNC:4799 or HGNC:4800 or HGNC:5213

234. RE3010
   leukotriene B4(1-) + NAD(1-) <-> 12-dehydro-leukotriene B4 + H+ + NADH(2-)  (mitochondrion)
   Genes: HGNC:16985

235. RE3430
   12-dehydro-leukotriene B4 + H+ + NADH(2-) <-> 10,11-dihydro-12-oxo-LTB4 + NAD(1-)  (mitochondrion)

236. RE3432
   10,11-dihydro-12-oxo-LTB4 + H+ + NADPH(4-) <-> 10,11-dihydro-12-epi-leukotriene B4 + NADP(3-)  (mitochondrion)
   Genes: HGNC:16985

237. RE3446
   10,11-dihydro-12-epi-leukotriene B4 + ATP(4-) + coenzyme A(4-) <-> 10,11-dihydro-LTB4-CoA + AMP(2-) + diphosphate(3-)  (mitochondrion)
   Genes: HGNC:16496 or HGNC:16526 or HGNC:3569 or HGNC:3570 or HGNC:3571

238. RE3445
   10,11-dihydro-LTB4-CoA + dioxygen -> 5(S),12(R)-dihydroxy-eicosa-2,8-trans-6,14-cis-tetraenoyl-CoA + hydrogen peroxide  (mitochondrion)

239. RE3447
   5(S),12(R)-dihydroxy-eicosa-2,8-trans-6,14-cis-tetraenoyl-CoA + H2O <-> 3(S),5(S),12(R)-trihydroxy-eicosa-8-trans-6,14-cis-trienoyl-CoA  (mitochondrion)
   Genes: HGNC:3151 or HGNC:3247 or HGNC:4801 or HGNC:4803

240. RE3448
   3(S),5(S),12(R)-trihydroxy-eicosa-8-trans-6,14-cis-trienoyl-CoA + NAD(1-) <-> 3-oxo-5(S),12(R)-dihydroxy-eicosa-8-trans-6,14-cis-trienoyl-CoA + H+ + NADH(2-)  (mitochondrion)
   Genes: HGNC:3247 or HGNC:4799 or HGNC:4800 or HGNC:5213

241. RE3443
   3-oxo-5(S),12(R)-dihydroxy-eicosa-8-trans-6,14-cis-trienoyl-CoA + coenzyme A(4-) <-> 3(S),10(R)-OH-octadeca-6-trans-4,12-cis-trienoyl-CoA + acetyl-CoA(4-)  (mitochondrion)
   Genes: HGNC:4801 or HGNC:4803 or HGNC:83

242. RE3444
   3(S),10(R)-OH-octadeca-6-trans-4,12-cis-trienoyl-CoA + H2O <-> 3(S),10(R)-OH-octadeca-6-trans-4,12-cis-trienoate + coenzyme A(4-) + H+  (mitochondrion)
   Genes: HGNC:18431 or HGNC:24157

243. RE3559
   18,20-dioxo-20-CoA-leukotriene B4 + coenzyme A(4-) <-> 18-CoA-18-oxo-dinorleukotriene B4 + acetyl-CoA(4-)  (mitochondrion)
   Genes: HGNC:4801 or HGNC:4803 or HGNC:83

244. RE3560
   18-CoA-18-oxo-dinorleukotriene B4 + H2O <-> omega-carboxy-trinor-leukotriene B4 + coenzyme A(4-) + H+  (mitochondrion)
   Genes: HGNC:18431 or HGNC:24157

245. RE3562
   20-hydroxy-20-oxoleukotriene B4(2-) + ATP(4-) + coenzyme A(4-) <-> 20-CoA-20-oxo-leukotriene B4 + AMP(2-) + diphosphate(3-)  (mitochondrion)
   Genes: HGNC:16496 or HGNC:16526 or HGNC:3569 or HGNC:3570 or HGNC:3571

246. RE3561
   20-CoA-20-oxo-leukotriene B4 + dioxygen -> 18E-20-oxo-20-CoA-LTB4 + hydrogen peroxide  (mitochondrion)

247. RE3563
   18E-20-oxo-20-CoA-LTB4 + H2O <-> 20-CoA-20-oxo-18R-hydroxyleucotriene B4  (mitochondrion)
   Genes: HGNC:3151 or HGNC:3247 or HGNC:4801 or HGNC:4803

248. RE3564
   20-CoA-20-oxo-18R-hydroxyleucotriene B4 + NAD(1-) <-> 18,20-dioxo-20-CoA-leukotriene B4 + H+ + NADH(2-)  (mitochondrion)
   Genes: HGNC:3247 or HGNC:4799 or HGNC:4800 or HGNC:5213

249. RE3011
   20-hydroxy-leukotriene B4(1-) + NAD(1-) <-> 20-oxoleukotriene B4 + H+ + NADH(2-)  (mitochondrion)
   Genes: HGNC:16354

250. RE3012
   20-oxoleukotriene B4 + H2O + NAD(1-) <-> 20-hydroxy-20-oxoleukotriene B4(2-) + 2 H+ + NADH(2-)  (mitochondrion)
   Genes: HGNC:404 or HGNC:407 or HGNC:877

251. RE3597
   20-hydroxy-20-oxoleukotriene B4(2-) + H+ + NADPH(4-) <-> 20-COOH-10,11-dihydro-LTB4 + NADP(3-)  (mitochondrion)
   Genes: HGNC:16985

252. RE3596
   12-oxo-20-carboxy-leukotriene B4 + H+ + NADPH(4-) <-> 12-oxo-10,11-dihydro-20-COOH-LTB4 + NADP(3-)  (mitochondrion)
   Genes: HGNC:16985

Genes: HGNC:429, HGNC:430, HGNC:433, HGNC:434, HGNC:435, HGNC:1548, HGNC:4260, HGNC:6710, HGNC:6719, HGNC:7063, HGNC:7064, HGNC:2644, HGNC:9208, HGNC:18857, HGNC:2615, HGNC:2642, HGNC:2646, HGNC:2645, HGNC:2648, HGNC:17890, HGNC:9592, HGNC:17822, HGNC:9599, HGNC:9603, HGNC:9604, HGNC:9605, HGNC:11609, HGNC:16906, HGNC:4643, HGNC:7061, HGNC:1549, HGNC:16985, HGNC:9228, HGNC:9229, HGNC:18704, HGNC:16354, HGNC:405, HGNC:412, HGNC:404, HGNC:407, HGNC:877, HGNC:403, HGNC:26820, HGNC:119, HGNC:120, HGNC:121, HGNC:16496, HGNC:16526, HGNC:3569, HGNC:3570, HGNC:3571, HGNC:10996, HGNC:4801, HGNC:4803, HGNC:83, HGNC:82, HGNC:3151, HGNC:3247, HGNC:4800, HGNC:4799, HGNC:5213, HGNC:33128, HGNC:33159, HGNC:932, HGNC:18431, HGNC:24157, HGNC:15919, HGNC:19748, HGNC:16049, HGNC:3402, HGNC:3401, HGNC:2754, HGNC:14601